Quorum sensing - Pseudomonas aeruginosa PA38182
KEGG pathway paeu02024
Organism: Pseudomonas aeruginosa PA38182 (Prokaryotes > Bacteria > other Gammaproteobacteria > Pseudomonas)
Derived from the reference map by orthology, which does not show that the pathway is active here.
Only part of this genome's gene assignments is listed here.
Class: Cellular Processes > Cellular community - prokaryotes

Quorum sensing (QS) is a regulatory system that allows bacteria to share information about cell density and adjust gene expression accordingly. All QS bacteria produce and release chemical signal molecules called autoinducers (AIs) that increase in concentration as a function of cell density. The most commonly studied AIs belong to one of the following three categories: acylated homoserine lactones, also referred to as AI-1, used by Gram-negative bacteria; peptide signals, used by Gram-positive bacteria; and AI-2, used by both Gram-negative and Gram-positive bacteria. QS can be divided into at least 4 steps: production of AIs by the bacterial cell; release of AIs, either actively or passively, into the surrounding environment; recognition of AIs by specific receptors; and leading to changes in gene regulation once they exceed a threshold concentration. The processes controlled by QS include virulence, competence, conjugation, antibiotic production, motility, sporulation, and biofilm formation.

Interactions and regulation (reference wiring, genes placed by orthology)
  lasI is linked to lasR via N-3-Oxo-dodecanoyl-L-homoserine lactone.
  lasR induces expression of lasI, pqsH, pqsA, pqsB, pqsC, pqsD, pqsE, trpE_2/phnA, trpG/phnB, mvfR, rhlL and rhlR.
  lasR acts indirectly on lasA, lasB_1 and lecA.
  mvfR induces expression of pqsA, pqsB, pqsC, pqsD, pqsE, trpE_2/phnA, trpG/phnB, mvfR, rhlL and rhlR.
  mvfR acts indirectly on lasA, lasB_1 and lecA.
  rhlL is linked to rhlR via N-Butyryl-L-homoserine lactone.
  rhlR represses expression of pqsA, pqsB, pqsC, pqsD, pqsE, trpE_2/phnA, trpG/phnB and mvfR.
  rhlR induces expression of rhlL, rhlR, rhlA, rhlB_2 and rhlC.
  rhlR acts indirectly on lasA, lasB_1 and lecA.
  rhlR induces expression of phzB1_1/phzB1_2, phzC1_4 group (phzC1_4, phzC1_5, BN889_01875 [aroF], BN889_03171 [aroF], BN889_03288 [aroF]), phzD1_1/phzD1_3/phzD1_6, phzE1_9, phzF1_1/BN889_05250 [phzF] and phzG2_1/phzG2_2.
  pmrB/BN889_02710 [qseC] activates BN889_02709 [qseB] by phosphorylation.
  vfr/BN889_07200 [crp] induces expression of np20.

Genes
  plcH_1 (BN889_00870): hemolytic phospholipase C [K01114; EC 3.1.4.3]
  plcH_2 (BN889_00871): hemolytic phospholipase C [K01114; EC 3.1.4.3]
  plcN (BN889_03687): non-hemolytic phospholipase C [K01114; EC 3.1.4.3]
  lasB_1 (BN889_04117): elastase LasB [K01399; EC 3.4.24.26]
  ribA (BN889_04496): GTP cyclohydrolase II [K01497; EC 3.5.4.25]
  BN889_01875: phospho-2-dehydro-3-deoxyheptonate aldolase [K01626; EC 2.5.1.54]
  BN889_03171: 3-deoxy-7-phosphoheptulonate synthase [K01626; EC 2.5.1.54]
  BN889_03288: phospho-2-dehydro-3-deoxyheptonate aldolase [K01626; EC 2.5.1.54]
  phzC1_4 (BN889_06960): phenazine biosynthesis protein PhzC [K01626; EC 2.5.1.54]
  phzC1_5 (BN889_07171): phenazine biosynthesis protein PhzC [K01626; EC 2.5.1.54]
  trpE_2 (BN889_00710): anthranilate synthase component I [K01657; EC 4.1.3.27]
  phnA (BN889_01053): anthranilate synthase component I [K01657; EC 4.1.3.27]
  trpG (BN889_00736): anthranilate synthase component II [K01658; EC 4.1.3.27]
  phnB (BN889_01054): anthranilate synthase component II [K01658; EC 4.1.3.27]
  BN889_01730: AMP-binding protein [K01897; EC 6.2.1.3]
  fadD1 (BN889_03660): long-chain-fatty-acid-CoA ligase [K01897; EC 6.2.1.3]
  fadD2 (BN889_03661): long-chain-fatty-acid-CoA ligase [K01897; EC 6.2.1.3]
  livG_1 (BN889_01134): branched-chain amino acid transport system ATP-binding protein [K01995]
  BN889_03202: branched-chain amino acid transport system ATP-binding protein [K01995]
  BN889_03203: putative permease of ABC branched-chain amino acid transporter [K01998]
  braC (BN889_01138): branched-chain amino acid transport system substrate-binding protein [K01999]
  amiC (BN889_03737): branched-chain amino acid transport system substrate-binding protein [K01999]
  BN889_06706: opine ABC transporter ATP-binding protein [K02031]
  dppA (BN889_06708): peptide/nickel transport system substrate-binding protein [K02035]
  secA (BN889_04895): preprotein translocase subunit SecA [K03070; EC 7.4.2.8]
  secB (BN889_05699): preprotein translocase subunit SecB [K03071]
  secY (BN889_04718): preprotein translocase subunit SecY [K03076]
  ffh_1 (BN889_04142): signal recognition particle protein Ffh [K03106; EC 3.6.5.4]
  ftsY (BN889_00440): signal recognition particle receptor FtsY [K03110]
  yajC (BN889_04250): preprotein translocase subunit YajC [K03210]
  BN889_00022: putative inner membrane protein translocase component YidC [K03217]
  phzF1_1 (BN889_04686): putative phenazine biosynthesis protein [K06998; EC 5.3.3.17]
  BN889_05250: phenazine biosynthesis PhzC/PhzF protein [K06998; EC 5.3.3.17]
  trbL_2 (BN889_04173): conjugal transfer protein TrbL [K07344]
  trbL_3 (BN889_07135): conjugal transfer protein TrbL [K07344]
  BN889_02710: putative two-component sensor [K07645; EC 2.7.13.3]
  pmrB (BN889_05316): PmrB: two-component regulator system signal sensor kinase PmrB [K07645; EC 2.7.13.3]
  BN889_02709: putative two-component response regulator [K07666]
  lasA (BN889_02023): LasA protease [K08642; EC 3.4.24.-]
  np20 (BN889_06109): Fur family transcriptional regulator, zinc uptake regulator [K09823]
  vfr (BN889_00739): cAMP-regulatory protein [K10914]
  BN889_07200: Crp family transcriptional regulator [K10914]
  BN889_06406: antibiotic biosynthesis monooxygenase [K11530; EC 5.3.1.32]
  ribD (BN889_04505): riboflavin-specific deaminase/reductase [K11752; EC 3.5.4.26, 1.1.1.193]
  rhlC (BN889_01205): rhamnosyltransferase [K12990; EC 2.4.1.-]
  lasI (BN889_01520): autoinducer synthesis protein LasI [K13060; EC 2.3.1.184]
  rhlL (BN889_03861): autoinducer synthesis protein RhlI [K13061; EC 2.3.1.184]
  phzE1_9 (BN889_07250): phenazine biosynthesis protein PhzE [K13063; EC 2.6.1.86]
  pqsH (BN889_02851): putative FAD-dependent monooxygenase [K17940; EC 1.14.13.182]
  pqsA (BN889_01048): putative coenzyme A ligase [K18000; EC 6.2.1.32]
  pqsB (BN889_01049): hypothetical protein [K18001; EC 2.3.1.230]
  pqsC (BN889_01050): hypothetical protein [K18002; EC 2.3.1.230]
  pqsD (BN889_01051): 3-oxoacyl-ACP synthase [K18003; EC 2.3.1.262]
  rhlR (BN889_03862): LuxR family transcriptional regulator, quorum-sensing system regulator RhlR [K18099]
  rhlA (BN889_03865): rhamnosyltransferase subunit A [K18100; EC 2.4.1.-]
  rhlB_2 (BN889_03864): rhamnosyltransferase subunit B [K18101; EC 2.4.1.-]
  oprM (BN889_00501): major intrinsic multiple antibiotic resistance efflux outer membrane protein OprM [K18139]
  opmQ (BN889_02620): putative outer membrane protein [K18139]
  BN889_02751: outer membrane lipoprotein [K18139]
  BN889_04326: putative outer membrane protein [K18139]
  lasR (BN889_01518): transcriptional regulator LasR [K18304]
  mexH (BN889_04680): membrane fusion protein, multidrug efflux system [K18306]
  mexI (BN889_04681): multidrug efflux pump [K18307]
  mvfR (BN889_01055): LysR family transcriptional regulator, quorum-sensing system regulator MvfR [K19735]
  pqsE (BN889_01052): Quinolone signal response protein [K20257; EC 3.1.2.32]
  lecA (BN889_02808): PA-I galactophilic lectin [K20258]
  phzB1_1 (BN889_02059): phenazine biosynthesis protein [K20260]
  phzB1_2 (BN889_04685): phenazine biosynthesis protein [K20260]
  phzD1_1 (BN889_06463): phenazine biosynthesis protein PhzD [K20261; EC 3.3.2.15]
  phzD1_3 (BN889_06777): phenazine biosynthesis protein PhzD [K20261; EC 3.3.2.15]
  phzD1_6 (BN889_07359): phenazine biosynthesis protein PhzD [K20261; EC 3.3.2.15]
  phzG2_1 (BN889_04687): pyridoxamine 5'-phosphate oxidase [K20262; EC 1.10.3.16]
  phzG2_2 (BN889_06679): pyridoxamine 5'-phosphate oxidase [K20262; EC 1.10.3.16]
  trbJ_1 (BN889_04175): conjugal transfer protein TrbJ [K20266]
  trbJ_2 (BN889_07133): conjugal transfer protein TrbJ [K20266]
  BN889_02028: surface adhesion protein [K20276]
  lecB (BN889_03734): mannose-binding lectin [K20277]
  BN889_04180: conjugal transfer protein [K20527; EC 7.4.2.8]
  BN889_07042: conjugal transfer protein [K20527; EC 7.4.2.8]
  BN889_07129: conjugal transfer protein [K20527; EC 7.4.2.8]
  BN889_04178: TrbC-like protein [K20528]
  BN889_07043: TrbC-like protein [K20528]
  BN889_07130: TrbC-like protein [K20528]
  BN889_04177: conjugal transfer protein [K20529]
  BN889_07044: conjugal transfer protein [K20529]
  BN889_07131: conjugal transfer protein [K20529]
  BN889_04176: conjugal transfer ATPase TrbE [K20530; EC 7.4.2.8]
  BN889_07045: conjugal transfer ATPase TrbE [K20530; EC 7.4.2.8]
  BN889_07132: conjugal transfer ATPase TrbE [K20530; EC 7.4.2.8]
  BN889_02827: conjugal transfer protein TrbF [K20531]
  BN889_04172: conjugal transfer protein TrbF [K20531]
  BN889_07136: conjugal transfer protein TrbF [K20531]
  BN889_02828: conjugal transfer protein TrbG/VirB9/CagX [K20532]
  BN889_04171: P-type conjugative transfer protein TrbG [K20532]
  BN889_07137: P-type conjugative transfer protein TrbG [K20532]
  BN889_02829: TrbI-like protein [K20533]
  BN889_04170: TrbI-like protein [K20533]
  BN889_07138: TrbI-like protein [K20533]
